One subsystem of AGORA2 Streptococcus pneumoniae SPN1041, a genome-scale metabolic model of Streptococcus pneumoniae SPN1041, version 2.01: 4 reactions and 5 genes.

reaction | equation | compartment | EC | gene rule | PMID
4-Hydroxy-L-threonine synthase | H2O + O-Phospho-4-hydroxy-L-threonine → 4-Hydroxy-L-threonine + phosphate | cytosol | 4.2.3.1 | SPN1041_RS07480 | -
Erythrose 4-phosphate dehydrogenase | D-Erythrose 4-phosphate + H2O + NAD+ ⇌ 4-Phospho-D-erythronate + 2 H+ + NADH | cytosol | 1.2.1.72 | 869310.3.2189.peg | -
Pyridoxine biosynthesis glutamine amidotransferase | Glyceraldehyde 3-phosphate + L-glutamine + D-ribulose 5-phosphate(2-) → L-glutamate + 3 H2O + H+ + phosphate + Pyridoxal 5-phosphate | cytosol | 2.4.2.- | SPN1041_RS02190 or SPN1041_RS02185 | -
Pyridoxal Kinase | ATP + Pyridoxal → ADP + H+ + Pyridoxal 5-phosphate | cytosol | 2.7.1.35 | 869310.3.1855_12.peg | -

Subsystem: Vitamin B6 metabolism